AGORA2 Veillonella sp oral taxon 158 str F0412: genome-scale metabolic model of Veillonella sp oral taxon 158 str F0412 (version 2.01)
AGORA2 reconstructs the metabolism of human-associated microbes: drafts from KBase/ModelSEED refined with the DEMETER pipeline (Heinken et al. 2023, PMID 36658342).

The model has 1112 reactions, 1049 metabolites and 485 genes. Metabolites by compartment: cytosol 801, extracellular space 124, periplasm 124.

Subsystems (reactions, genes):
- Transport, periplasmatic: 254, 0
- Exchange/demand reaction: 133, 104
- Glycerophospholipid metabolism: 95, 11
- Fatty acid synthesis: 88, 4
- Nucleotide interconversion: 39, 20
- Lipopolysaccharide biosynthesis: 30, 17
- Cell wall biosynthesis: 28, 15
- Vitamin B12 metabolism: 25, 17
- Valine, leucine, and isoleucine metabolism: 22, 15
- Folate metabolism: 21, 13
- Glycolysis/gluconeogenesis: 20, 19
- Methionine and cysteine metabolism: 20, 15
- Arginine and proline metabolism: 18, 16
- Peptide metabolism: 18, 3
- Ubiquinone and other terpenoid-quinone biosynthesis: 18, 7
- Citric acid cycle: 17, 12
- Pyruvate metabolism: 15, 15
- Terpenoid backbone biosynthesis: 14, 7
- Pentose phosphate pathway: 14, 13
- Purine synthesis: 11, 9
- CoA synthesis: 10, 8
- Vitamin B2 metabolism: 10, 6
- Glycine, serine, alanine, and threonine metabolism: 10, 10
- Reactions with no subsystem: 10, 2
- Phenylalanine metabolism: 10, 11
- Tryptophan metabolism: 9, 7
- Fatty acid oxidation: 9, 5
- Aminosugar metabolism: 9, 10
- Heme synthesis: 9, 8
- Pyrimidine catabolism: 9, 6
- Thiamine metabolism: 8, 6
- Pyrimidine synthesis: 8, 13
- Propanoate metabolism: 7, 10
- Alanine and aspartate metabolism: 7, 8
- NAD metabolism: 7, 9
- Vitamin B6 metabolism: 6, 3
- Urea cycle: 6, 6
- Lysine metabolism: 5, 4
- Glutamate metabolism: 5, 7
- Biotin metabolism: 5, 5
- Purine catabolism: 4, 7
- Nucleotide salvage pathway: 4, 4
- Cholesterol metabolism: 4, 3
- Glyoxylate and dicarboxylate metabolism: 4, 9
- Histidine metabolism: 4, 5
- Pentose and glucuronate interconversions: 3, 3
- Glutathione metabolism: 3, 4
- Tetrahydrobiopterin metabolism: 3, 2
- Galactose metabolism: 3, 4
- Tyrosine metabolism: 3, 4
- Nucleotide sugar metabolism: 2, 1
- tRNA Charging: 2, 2
- ROS detoxification: 2, 3
- Beta-alanine metabolism: 1, 1
- Aminobenzoate degradation: 1, 1
- Transport, extracellular: 1, 0
- Benzoate degradation: 1, 1
- Fructose and mannose metabolism: 1, 1
- Miscellaneous: 1, 2
- Biosynthesis of siderophore group nonribosomal peptides: 1, 2
- Nitrogen metabolism: 1, 0
- Unassigned: 1, 2
- Oxidative phosphorylation: 1, 1
- Selenoamino acid metabolism: 1, 1
- Sulfur metabolism: 1, 0